A KEGG organism pathway
Organism: Methylobacterium sp. AMS5 (Prokaryotes > Bacteria > Alphaproteobacteria > Methylobacterium)
Projected from a reference pathway through KEGG orthologs, so not all of it need apply to this organism.

Reaction sequence 1
1) Tetrahydrofolate <=> 5,10-Methylenetetrahydrofolate. 5,10-Methylenetetrahydrofolate + Glycine + H2O <=> Tetrahydrofolate + L-Serine (R00945, EC 2.1.2.1). Catalysed by glycine hydroxymethyltransferase: Y590_15480.
2) 5,10-Methylenetetrahydrofolate <=> 5,10-Methenyltetrahydrofolate. 5,10-Methylenetetrahydrofolate + NADP+ <=> 5,10-Methenyltetrahydrofolate + NADPH (R01220, EC 1.5.1.5). Catalysed by methylenetetrahydrofolate/methylenetetrahydromethanopterin dehydrogenase (NADP+): Y590_08590.
3) 5,10-Methenyltetrahydrofolate <=> 10-Formyltetrahydrofolate. 5,10-Methenyltetrahydrofolate + H2O <=> 10-Formyltetrahydrofolate + H+ (R01655, EC 3.5.4.9). Catalysed by methenyltetrahydrofolate cyclohydrolase: Y590_08595.
4) 10-Formyltetrahydrofolate <=> Tetrahydrofolate. Tetrahydrofolate + Formate + ATP <=> ADP + Orthophosphate + 10-Formyltetrahydrofolate (R00943, EC 6.3.4.3). Catalysed by formate--tetrahydrofolate ligase: Y590_01565.

Reaction sequence 2 (genes listed for only part of it)
1) L-Methionine => S-Adenosyl-L-methionine. Orthophosphate + Diphosphate + S-Adenosyl-L-methionine <=> ATP + L-Methionine + H2O (R00177, EC 2.5.1.6). Catalysed by S-adenosylmethionine synthetase: Y590_16170.
2) S-Adenosyl-L-methionine => S-Adenosyl-L-homocysteine. S-Adenosyl-L-methionine + DNA cytosine <=> S-Adenosyl-L-homocysteine + 5-Methylcytosine in DNA (R04858, EC 2.1.1.37). Catalysed by DNA (cytosine-5)-methyltransferase 1: Y590_22330.
3) S-Adenosyl-L-homocysteine => L-Homocysteine. S-Adenosyl-L-homocysteine + H2O <=> Adenosine + L-Homocysteine (R00192, EC 3.13.2.1). Catalysed by adenosylhomocysteinase: Y590_22600.
4) L-Serine + L-Homocysteine => L-Cystathionine. Reaction R01290. No gene is listed for this step.

Further reactions
  5-Methyltetrahydrofolate <=> Tetrahydrofolate. 5-Methyltetrahydrofolate + L-Homocysteine <=> Tetrahydrofolate + L-Methionine (R00946, EC 2.1.1.13). Catalysed by 5-methyltetrahydrofolate--homocysteine methyltransferase: Y590_07490.
  Tetrahydrofolate <=> 5,10-Methylenetetrahydrofolate. [Protein]-S8-aminomethyldihydrolipoyllysine + Tetrahydrofolate <=> Dihydrolipoylprotein + 5,10-Methylenetetrahydrofolate + Ammonia (R04125, EC 2.1.2.10). Catalysed by glycine cleavage system T protein (aminomethyltransferase): Y590_03195.
  5,10-Methylenetetrahydrofolate <=> Dihydrofolate. dUMP + 5,10-Methylenetetrahydrofolate <=> Dihydrofolate + dTMP (R02101, EC 2.1.1.45). Catalysed by thymidylate synthase: Y590_12760.
  Dihydrofolate <=> Tetrahydrofolate. Tetrahydrofolate + NAD+ <=> Dihydrofolate + NADH + H+ (R00936, EC 1.5.1.3). Catalysed by dihydrofolate reductase: Y590_12755.
  Dihydrofolate <=> Tetrahydrofolate. Tetrahydrofolate + NADP+ <=> Dihydrofolate + NADPH + H+ (R00939, EC 1.5.1.3). Catalysed by dihydrofolate reductase: Y590_12755.
  5,10-Methylenetetrahydrofolate => 5-Methyltetrahydrofolate. 5-Methyltetrahydrofolate + NAD+ <=> 5,10-Methylenetetrahydrofolate + NADH + H+ (R07168, EC 1.5.1.54). Catalysed by methylenetetrahydrofolate reductase (NADH): metF (Y590_07485).
  5,10-Methenyltetrahydrofolate => Folinic acid. Folinic acid <=> 5,10-Methenyltetrahydrofolate + H2O (R02300, EC 2.1.2.10). Catalysed by glycine cleavage system T protein (aminomethyltransferase): Y590_03195.
  Folinic acid => 5,10-Methenyltetrahydrofolate. ATP + Folinic acid + H+ <=> ADP + Orthophosphate + 5,10-Methenyltetrahydrofolate (R02301, EC 6.3.3.2). Catalysed by 5-formyltetrahydrofolate cyclo-ligase: Y590_11400.
  5,10-Methenyltetrahydrofolate => Tetrahydrofolate. 5'-Phosphoribosylglycinamide + 5,10-Methenyltetrahydrofolate + H2O <=> 5'-Phosphoribosyl-N-formylglycinamide + Tetrahydrofolate (R04326, EC 2.1.2.2). Catalysed by phosphoribosylglycinamide formyltransferase 1: Y590_09840.
  10-Formyltetrahydrofolate <=> Tetrahydrofolate. 10-Formyltetrahydrofolate + 5'-Phosphoribosylglycinamide <=> Tetrahydrofolate + 5'-Phosphoribosyl-N-formylglycinamide (R04325, EC 2.1.2.2). Catalysed by phosphoribosylglycinamide formyltransferase 1: Y590_09840.
  10-Formyltetrahydrofolate <=> Tetrahydrofolate. 10-Formyltetrahydrofolate + 1-(5'-Phosphoribosyl)-5-amino-4-imidazolecarboxamide <=> Tetrahydrofolate + 1-(5'-Phosphoribosyl)-5-formamido-4-imidazolecarboxamide (R04560, EC 2.1.2.3). Catalysed by phosphoribosylaminoimidazolecarboxamide formyltransferase / IMP cyclohydrolase: purH (Y590_12255).
  Folate => Tetrahydrofolate. Tetrahydrofolate + 2 NAD+ <=> Folate + 2 NADH + 2 H+ (R00937, EC 1.5.1.3). Catalysed by dihydrofolate reductase: Y590_12755.
  Folate => Tetrahydrofolate. Tetrahydrofolate + 2 NADP+ <=> Folate + 2 NADPH + 2 H+ (R00940, EC 1.5.1.3). Catalysed by dihydrofolate reductase: Y590_12755.
  Folate <=> Dihydrofolate. Dihydrofolate + NAD+ <=> Folate + NADH + H+ (R02235, EC 1.5.1.3). Catalysed by dihydrofolate reductase: Y590_12755.
  Folate <=> Dihydrofolate. Dihydrofolate + NADP+ <=> Folate + NADPH + H+ (R02236, EC 1.5.1.3). Catalysed by dihydrofolate reductase: Y590_12755.

Other genes on the map
  Y590_03185: glycine dehydrogenase [K00281; EC 1.4.4.2]
  Y590_07765: dihydrolipoamide dehydrogenase [K00382; EC 1.8.1.4]
  Y590_13460: dihydrolipoamide dehydrogenase [K00382; EC 1.8.1.4]
  Y590_20340: FAD-dependent pyridine nucleotide-disulfide oxidoreductase [K00382; EC 1.8.1.4]
  Y590_03190: glycine cleavage system protein H [K02437]

The pathway described above: One carbon pool by folate - Methylobacterium sp. AMS5
KEGG pathway meta00670
Class: Metabolism > Metabolism of cofactors and vitamins

Modules complete in this genome
  C1-unit interconversion, prokaryotes (M00140)
  Glycine cleavage system (M00621)
